AUG25_reduced_model_CF_ZeLa_P4_Bio148 (LewisLabUCSD/iCHO3K): TRYPTOPHAN METABOLISM
Organism: an organism or community that the file does not name
22 reactions and 45 genes.

1. 3-Hydroxy-L-kynurenine:2-oxoglutarate aminotransferase (3HKYNAKGATm), EC 2.6.1.7
   2-oxoglutarate + 3-hydroxy-l-kynurenine -> l-glutamate(1-) + 4-(2-amino-3-hydroxyphenyl)-2,4-dioxobutanoate  (mitochondrion)
   Genes: Got2 or LOC100771752 or Kyat3 or Kyat1

2. Spontaneous reaction (r0647m)
   4-(2-amino-3-hydroxyphenyl)-2,4-dioxobutanoate <-> h2o + xanthurenic acid  (mitochondrion)

3. Kynurenine-Oxoglutarate Transaminase (RE2349M)
   2-oxoglutarate + 3-hydroxy-l-kynurenine <-> h2o + l-glutamate(1-) + xanthurenic acid  (mitochondrion)
   Genes: Aadat

4. Kynurenine-Oxoglutarate Transaminase (RE1233M)
   2-oxoglutarate + l-kynurenine <-> h2o + l-glutamate(1-) + kynurenate  (mitochondrion)
   Genes: Kyat3 or Kyat1

5. 4-(2-Aminophenyl)-2,4-dioxobutanoate dehydratase (mitochondrial) (KYNATESYNm)
   4-(2-aminophenyl)-2,4-dioxobutanoate <-> h2o + kynurenate  (mitochondrion)

6. 5-Hydroxyindoleacetaldehyde:oxygen oxidoreductase (5HOXINDACTO2OX), EC 1.2.3.1
   h2o + o2 + 5-hydroxyindoleacetaldehyde -> proton + hydrogen peroxide + 5-hydroxyindoleacetate  (cytosol)
   Genes: LOC100759157 or LOC100760212 or LOC100765484 or LOC113830655 or LOC100760504

7. 5-Hydroxyindoleacetaldehyde:NAD+ oxidoreductase Tryptophan metabolism EC:1.2.1.3 (5HOXINDACTOX)
   h2o + nicotinamide adenine dinucleotide + 5-hydroxyindoleacetaldehyde <-> 2 proton + nicotinamide adenine dinucleotide - reduced + 5-hydroxyindoleacetate  (cytosol)
   Genes: Aldh7a1 or LOC100757658 or Aldh1b1

8. acetyl-CoA C-acetyltransferase (ACACT1r), EC 2.3.1.9
   2 acetyl-coa <-> coenzyme a + acetoacetyl-coa  (cytosol)
   Genes: LOC100760000 or LOC103163371

9. acetyl-CoA C-acetyltransferase, mitochondrial (ACACT1rm)
   2 acetyl-coa <-> coenzyme a + acetoacetyl-coa  (mitochondrion)
   Genes: (Hadha and Hadhb) or Acat1 or LOC103163371

10. 3-hydroxyacyl-CoA dehydrogenase (acetoacetyl-CoA) (mitochondria) (HACD1m), EC 1.1.1.35
   proton + nicotinamide adenine dinucleotide - reduced + acetoacetyl-coa <-> nicotinamide adenine dinucleotide + (s)-3-hydroxybutanoyl-coa  (mitochondrion)
   Genes: Hsd17b10 or Hadh or (Hadha and Hadhb)

11. 3-hydroxyacyl-CoA dehydratase (3-hydroxybutanoyl-CoA) (mitochondria) (ECOAH1m), EC 4.2.1.150, 4.2.1.17, 4.2.1.55
   (s)-3-hydroxybutanoyl-coa <-> h2o + crotonoyl-coa  (mitochondrion)
   Genes: Auh or (Hadha and Hadhb) or Echs1

12. Glutaryl Coenzyme A: (Acceptor) 2, 3-Oxidoreductase (Decarboxylating) (r0541)
   proton + ubiquinone-10 + glutaryl coenzyme a <-> co2 + ubiquinol-10 + crotonoyl-coa  (mitochondrion)
   Genes: Gcdh

13. aldehyde dehydrogenase (indole-3-acetaldehyde, NAD), mitochondrial (ALDD20xm), EC 1.2.1.3
   h2o + nicotinamide adenine dinucleotide + indole 3 acetaldehyde c10h9no -> 2 proton + nicotinamide adenine dinucleotide - reduced + indole 3 acetate c10h8no2  (mitochondrion)
   Genes: Aldh1b1 or Aldh4a1 or Aldh2

14. glutaryl-CoA dehydrogenase (mitochondria) (GLUTCOADHm), EC 1.3.8.6, 1.3.99.7
   proton + flavin adenine dinucleotide oxidized + glutaryl coenzyme a -> co2 + flavin adenine dinucleotide reduced + crotonoyl-coa  (mitochondrion)
   Genes: Gcdh

15. 3-hydroxyacyl-CoA dehydrogenase (acetoacetyl-CoA) (peroxisome) (HACD1x), EC 1.1.1.35
   proton + nicotinamide adenine dinucleotide - reduced + acetoacetyl-coa <-> nicotinamide adenine dinucleotide + (s)-3-hydroxybutanoyl-coa  (peroxisome)
   Genes: Ehhadh or Hsd17b4

16. 3-hydroxyacyl-CoA dehydratase (3-hydroxybutanoyl-CoA) (perioxisome) (ECOAH1x), EC 4.2.1.150, 4.2.1.17, 4.2.1.55
   (s)-3-hydroxybutanoyl-coa <-> h2o + crotonoyl-coa  (peroxisome)
   Genes: Ehhadh or Hsd17b4 or Ech1

17. L-Kynurenine:2-oxoglutarate aminotransferase, mitochondrial (KYNAKGATm), EC 2.6.1.7
   2-oxoglutarate + l-kynurenine -> l-glutamate(1-) + 4-(2-aminophenyl)-2,4-dioxobutanoate  (mitochondrion)
   Genes: Got2 or LOC100771752 or Kyat3 or Kyat1

18. L-Tryptophan decarboxy-lyase (LTDCL), EC 4.1.1.28
   proton + l-tryptophan -> co2 + tryptamine cytosol  (cytosol)
   Genes: Ddc

19. Tryptamine:oxygen oxidoreductase(deaminating)(flavin-containing) (TRYPTAOX), EC 1.4.3.21, 1.4.3.22, 1.4.3.4
   h2o + o2 + tryptamine cytosol -> ammonium + hydrogen peroxide + indole 3 acetaldehyde c10h9no  (cytosol)
   Genes: Maob or LOC100763954 or LOC100760815 or Aoc2

20. aldehyde dehydrogenase (indole-3-acetaldehyde, NAD) (ALDD20x), EC 1.2.1.3
   h2o + nicotinamide adenine dinucleotide + indole 3 acetaldehyde c10h9no -> 2 proton + nicotinamide adenine dinucleotide - reduced + indole 3 acetate c10h8no2  (cytosol)
   Genes: LOC100756470 or LOC100757371 or Aldh7a1 or Aldh1a2 or LOC100757658 or Aldh3b2 or Aldh1a2 or LOC100755596 or LOC100761706 or LOC100768367 or LOC100768654 or Aldh1a2 or Aldh9a1 or Aldh1a3

21. Melatonin:oxygen 2,3-dioxygenase (indole-decyclizing) (MELATN23DOX), EC 1.13.11.52
   o2 + melatn c -> formyl-n-acetyl-5-methoxykynurenamine  (cytosol)
   Genes: Ido2 or Ido1

22. RE2439 (RE2439C)
   4 proton + 3 melatn c + 4 superoxide anion <-> 2 h2o + 3 formyl-n-acetyl-5-methoxykynurenamine  (cytosol)

Genes: Got2, LOC100771752, Kyat3, Kyat1, LOC100759157, LOC100760212, LOC100765484, LOC113830655, LOC100760504, Aldh7a1, LOC100757658, Aldh1b1, LOC100760000, LOC103163371, Hadha, Hadhb, Acat1, LOC100756470, LOC100757371, Aldh1a2, Aldh3b2, LOC100755596, LOC100761706, LOC100768367, LOC100768654, Aldh9a1, Aldh1a3, Aldh4a1, Aldh2, Auh, Echs1, Gcdh, Hsd17b10, Hadh, Ehhadh, Hsd17b4, Ddc, Ido2, Ido1, Aadat, Maob, LOC100763954, LOC100760815, Aoc2, Ech1